76857.9 (emmamglass/Bacterial_Pathogens_GENRE_Database): Fructose and mannose metabolism
Organism: Fusobacterium polymorphum
6 reactions and 9 genes.
The model file names no subsystems; reactions are grouped by the subsystem or pathway that their identifiers have in BiGG, VMH, KEGG or MetaCyc, so a group may be only a fragment of its pathway.
The model names genes by KEGG entries, such as fnu:FN1491. These are probably homologs, not this organism's own genes.

1. Protein-N(pai)-phosphohistidine:sugar N(pai)-phosphotransferase, EC 2.7.1.69
   D-Fructose + Protein N-pros-phosphohistidine <-> D-fructose-1-phosphate + Protein histidine  (cytosol)
   Genes: fnu:FN1491 or fhw:RN87_04580 or cdf:CD630_02060

2. D-Fructose 1-phosphate D-glyceraldehyde-3-phosphate-lyase, EC 4.1.2.13
   D-fructose-1-phosphate <-> D-Glyceraldehyde + Glycerone-phosphate  (cytosol)
   Genes: fhw:RN87_10330

3. Fructose-1-Phosphate Kinase, EC 2.7.1.56
   ATP + D-fructose-1-phosphate <-> ADP + H+ + D-fructose-1,6-bisphosphate  (cytosol)
   Genes: fhw:RN87_04585

4. Protein-N(pai)-phosphohistidine:sugar N(pai)-phosphotransferase, EC 2.7.1.69
   D-Mannitol + Protein N-pros-phosphohistidine <-> 1-O-phosphonato-D-mannitol + Protein histidine  (cytosol)
   Genes: dat:HRM2_08670

5. D-Allose-6-Phosphate Aldose-Ketose-Isomerase, EC 5.3.1.-
   D-Allose 6-phosphate <-> Allulose 6-phosphate  (cytosol)
   Genes: fnt:HMPREF0405_01351 or pcay:FRD00_24375

6. Mannose-1-Phosphate Guanylyltransferase, EC 2.7.7.13
   D-Mannose1-phosphate + GTP -> PPi + GDP-mannose  (cytosol)
   Genes: saca:FFV09_20145

Genes: fhw:RN87_10330, fnu:FN1491, fhw:RN87_04580, cdf:CD630_02060, fnt:HMPREF0405_01351, pcay:FRD00_24375, saca:FFV09_20145, fhw:RN87_04585, dat:HRM2_08670